AGORA2 Shigella flexneri 5 str 8401: Starch and sucrose metabolism
Organism: Shigella flexneri 5 str 8401
17 reactions and 12 genes.

1. Amylomaltase (maltotriose), EC 2.4.1.25
   Maltose + maltotriose => D-glucose + Maltotetraose  (cytosol)
   Genes: SFV_RS18850

2. Maltose phosphorylase, EC 2.4.1.8
   Maltose + phosphate <=> beta D-Glucose 1-phosphate + D-glucose  (cytosol)
   Genes: SFV_RS07430 and SFV_RS07430

3. alpha,alpha-Trehalose:orthophosphate beta-D-glucosyltransferase, EC 2.4.1.64
   phosphate + Trehalose <=> beta D-Glucose 1-phosphate + D-glucose  (cytosol)
   Genes: SFV_RS07430 and SFV_RS07430

4. Amylomaltase (maltotetraose), EC 2.4.1.25
   Maltose + Maltotetraose => D-glucose + maltopentaose  (cytosol)
   Genes: SFV_RS18850

5. Amylomaltase (maltopentaose), EC 2.4.1.25
   Maltose + maltopentaose => D-glucose + Maltohexaose  (cytosol)
   Genes: SFV_RS18850

6. Amylomaltase (maltohexaose), EC 2.4.1.25
   Maltose + Maltohexaose => D-glucose + maltoheptaose  (cytosol)
   Genes: SFV_RS18850

7. Maltodextrin phosphorylase (maltoheptaose), EC 2.4.1.1
   maltoheptaose + phosphate <=> D-Glucose 1-phosphate + Maltohexaose  (cytosol)
   Genes: SFV_RS18855

8. Maltodextrin phosphorylase (maltopentaose), EC 2.4.1.1
   maltopentaose + phosphate <=> D-Glucose 1-phosphate + Maltotetraose  (cytosol)
   Genes: SFV_RS18855

9. Maltodextrin phosphorylase (maltohexaose), EC 2.4.1.1
   Maltohexaose + phosphate <=> D-Glucose 1-phosphate + maltopentaose  (cytosol)
   Genes: SFV_RS18855

10. 1,4-beta-D-Glucan glucohydrolase, reversible, EC 3.2.1.21
   cellobiose + H2O <=> 2 beta D-glucose  (cytosol)
   Genes: SFV_RS12365

11. glycogen synthase (ADPGlc), EC 2.4.1.21
   ADP alpha-D-glucoside(2-) => ADP + Glycogen + H+  (cytosol)
   Genes: SFV_RS18915

12. glycogen phosphorylase
   Glycogen + phosphate => D-Glucose 1-phosphate  (cytosol)
   Genes: SFV_RS18855 or SFV_RS18910

13. Alpha-Glucosidase, EC 3.2.1.20
   H2O + Maltose => 2 D-glucose  (cytosol)
   Genes: SFV_RS02055

14. maltose O-acetyltransferase, EC 2.3.1.79
   Acetyl-CoA + Maltose <=> Acetyl-maltose + CoA  (cytosol)
   Genes: SFV_RS02405

15. trehalose-6-phosphate hydrolase, EC 3.2.1.93
   H2O + alpha,alpha-Trehalose 6-phosphate => D-Glucose 6-phosphate + D-glucose  (cytosol)
   Genes: SFV_RS23420

16. trehalose-phosphatase, EC 3.1.3.12
   H2O + alpha,alpha-Trehalose 6-phosphate => phosphate + Trehalose  (cytosol)
   Genes: SFV_RS10860

17. Alpha, Alpha-Trehalase, EC 3.2.1.28
   H2O + Trehalose => 2 D-glucose  (cytosol)
   Genes: SFV_RS06745 or SFV_RS19685